KBase model GCF_000195775.1: Lipopolysaccharide biosynthesis
Organism: Rhodopseudomonas palustris CGA009
18 reactions and 10 genes.
The model file names no subsystems; reactions are grouped by the subsystem or pathway that their identifiers have in BiGG, VMH, KEGG or MetaCyc, so a group may be only a fragment of its pathway.

1. phosphoenolpyruvate:D-arabinose-5-phosphate C-(1-carboxyvinyl)transferase (phosphate-hydrolysing, 2-carboxy-2-oxoethyl-forming) (rxn02331_c0), EC 2.5.1.55, 4.1.2.16
   H2O + Phosphoenolpyruvate + D-Arabinose5-phosphate => Phosphate + 3-Deoxy-D-manno-octulosonate8-phosphate  (cytosol)
   Genes: TX73_RS14685

2. 3-Deoxy-D-manno-octulosonate-8-phosphate 8-phosphohydrolase (rxn02404_c0), EC 3.1.3.45
   H2O + 3-Deoxy-D-manno-octulosonate8-phosphate => Phosphate + KDO  (cytosol)

3. CTP:3-deoxy-D-manno-octulosonate cytidylyltransferase (rxn02405_c0), EC 2.7.7.38
   CTP + KDO => PPi + H+ + CMP-KDO  (cytosol)
   Genes: TX73_RS18865

4. CMP-3-deoxy-D-manno-oct-2-ulosonate:lipid IVA 3-deoxy-D-manno-oct-2-ulosonate transferase (rxn03182_c0), EC 2.4.99.12
   CMP-KDO + Lipid IV(A) => CMP + H+ + KDO-lipid IV(A)  (cytosol)

5. CMP-3-deoxy-D-manno-oct-2-ulosonate:(KDO)-lipid IVA 3-deoxy-D-manno-oct-2-ulosonate transferase (rxn03439_c0), EC 2.4.99.13
   CMP-KDO + KDO-lipid IV(A) => CMP + H+ + kdo2-lipid iva  (cytosol)

6. Endotoxin Synthesis (lauroyl transferase) (rxn06865_c0), EC 2.3.1.-, 2.3.1.241
   kdo2-lipid iva + Dodecanoyl-ACP => Lauroyl-KDO2-lipid IV(A) + ACP  (cytosol)
   Genes: TX73_RS10285

7. Endotoxin Synthesis (myristoyl transferase) (rxn06848_c0), EC 2.3.1.-
   Lauroyl-KDO2-lipid IV(A) + Myristoyl-ACP => kdo2-lipid a + ACP  (cytosol)

8. (R)-3-Hydroxytetradecanoly-[acyl-carrier-protein]:UDP-N-acetyl-glucosamine 3-O-(3-hydroxytetradecanoyl)transferase (rxn06729_c0), EC 2.3.1.129
   UDP-N-acetylglucosamine + H+ + HMA => UDP-3-O-(beta-hydroxymyristoyl)-N-acetylglucosamine + ACP  (cytosol)
   Genes: TX73_RS14845

9. UDP-3-O-[(3R)-3-hydroxymyristoyl]-N-acetylglucosamine amidohydrolase (rxn03146_c0), EC 3.5.1.108
   H2O + UDP-3-O-(beta-hydroxymyristoyl)-N-acetylglucosamine <=> Acetate + UDP-3-O-(beta-hydroxymyristoyl)-D-glucosamine  (cytosol)
   Genes: TX73_RS17985

10. (3R)-3-hydroxymyristoyl-[acyl-carrier protein]:UDP-3-O-[(3R)-3-hydroxymyristoyl]-alpha-D-glucosamine N-acetyltransferase (rxn06723_c0), EC 2.3.1.191
   UDP-3-O-(beta-hydroxymyristoyl)-D-glucosamine + HMA => UDP-2,3-bis(3-hydroxytetradecanoyl)glucosamine + ACP  (cytosol)
   Genes: TX73_RS14855

11. UDP-2,3-bis(3-hydroxytetradecanoyl)glucosamine:2,3-bis-(3-hydroxytetradecanoyl)-alpha-D-glucosaminyl-1-phosphate 2,3-bis(3-hydroxytetradecanoyl)-glucosaminyltransferase (rxn03159_c0), EC 2.4.1.182
   UDP-2,3-bis(3-hydroxytetradecanoyl)glucosamine + Lipid X <=> UDP + Lipid A disaccharide  (cytosol)
   Genes: TX73_RS14835

12. ATP:2,3,2',3'-tetrakis(3-hydroxytetradecanoyl)-D-glucosaminyl-beta-D-1,6-glucosaminyl-alpha-phosphate 4-O'-phosphotransferase (rxn03181_c0), EC 2.7.1.130
   ATP + Lipid A disaccharide <=> ADP + H+ + Lipid IV(A)  (cytosol)
   Genes: TX73_RS05915

13. UDP-2,3-bis[(3R)-3-hydroxymyristoyl]-alpha-D-glucosamine 2,3-bis[(3R)-3-hydroxymyristoyl]-beta-D-glucosaminyl 1-phosphate phosphohydrolase (rxn03130_c0), EC 3.6.1.54
   H2O + UDP-2,3-bis(3-hydroxytetradecanoyl)glucosamine => 2 H+ + UMP + Lipid X  (cytosol)

14. D-glycero-beta-D-manno-heptose-7-phosphate aldose-ketose-isomerase (rxn03917_c0), EC 5.3.1.28
   Sedoheptulose7-phosphate => D-Glycero-D-manno-heptose7-phosphate  (cytosol)

15. ATP:D-glycero-beta-D-manno-heptose 7-phosphate 1-phosphotransferase (rxn03918_c0), EC 2.7.1.167
   ATP + D-Glycero-D-manno-heptose7-phosphate => ADP + H+ + D-Glycero-D-manno-heptose1-7-bisphosphate  (cytosol)

16. D-glycero-beta-D-manno-heptose 1,7-bisphosphate 7-phosphohydrolase (rxn03919_c0), EC 3.1.3.82
   H2O + D-Glycero-D-manno-heptose1-7-bisphosphate => Phosphate + D-Glycero-D-manno-heptose1-phosphate  (cytosol)
   Genes: TX73_RS20355

17. ATP:D-glycero-beta-D-manno-heptose 1-phosphate adenylyltransferase (rxn03916_c0), EC 2.7.7.70
   ATP + D-Glycero-D-manno-heptose1-phosphate => PPi + ADP-D-glycero-D-manno-heptose  (cytosol)

18. ADP-D-glycero-D-manno-heptose 6-epimerase (rxn03511_c0), EC 5.1.3.20
   ADP-D-glycero-D-manno-heptose <=> ADP-L-glycero-D-manno-heptose  (cytosol)
   Genes: TX73_RS20340

Genes: TX73_RS05915, TX73_RS14685, TX73_RS20355, TX73_RS14835, TX73_RS14855, TX73_RS17985, TX73_RS18865, TX73_RS10285, TX73_RS14845, TX73_RS20340